Keratan sulfate degradation in Homo sapiens
Subsystem of blankName (saracardoso/Metabolic_Models), a genome-scale metabolic model of Homo sapiens. It holds 76 reactions and 13 genes.

- H2O + keratan sulfate I => 6-deoxy-L-galactose + keratan sulfate I, degradation product 1 in the extracellular. MAR07373 (EC 3.2.1.51), encoded by FUCA2 or FUCA1. MetaNetX MNXR99685. Closed in the default model.
- H2O + keratan sulfate I => 6-deoxy-L-galactose + keratan sulfate I, degradation product 1 in the lysosome. MAR07375 (EC 3.2.1.51), encoded by FUCA2 or FUCA1. MetaNetX MNXR99685.
- H2O + keratan sulfate I, degradation product 1 => [protein]-L-asparagine + keratan sulfate I, degradation product 2 in the lysosome. MAR07376 (EC 3.5.1.26), encoded by AGA. MetaNetX MNXR100044.
- H2O + keratan sulfate I, degradation product 2 => keratan sulfate I, degradation product 3 + N-acetylglucosamine in the lysosome. MAR07377 (EC 3.2.1.96), encoded by ENGASE. MetaNetX MNXR97921.
- H2O + keratan sulfate I, degradation product 3 => keratan sulfate I, degradation product 4 + N-acetylneuraminate in the lysosome. MAR07378 (EC 3.1.6.4, 3.2.1.18, 3.2.1.23, 3.4.16.5), encoded by CTSA and GALNS and GLB1 and NEU1. MetaNetX MNXR104386.
- H2O + keratan sulfate I, degradation product 4 => H+ + keratan sulfate I, degradation product 5 + sulfate in the lysosome. MAR07379 (EC 3.1.6.4, 3.2.1.18, 3.2.1.23, 3.4.16.5), encoded by CTSA and GALNS and GLB1 and NEU1. MetaNetX MNXR104209.
- 2 H2O + keratan sulfate I, degradation product 5 => 2 galactose + keratan sulfate I, degradation product 6 in the lysosome. MAR07380 (EC 3.1.6.4, 3.2.1.18, 3.2.1.23, 3.4.16.5), encoded by CTSA and GALNS and GLB1 and NEU1. MetaNetX MNXR99946.
- H2O + keratan sulfate I, degradation product 6 => H+ + keratan sulfate I, degradation product 7 + sulfate in the lysosome. MAR07381 (EC 3.1.6.14), encoded by GNS. MetaNetX MNXR104210.
- 2 H2O + keratan sulfate I, degradation product 7 => keratan sulfate I, degradation product 8 + 2 N-acetylglucosamine in the lysosome. MAR07383 (EC 3.2.1.52), encoded by HEXB or HEXD or HEXA. MetaNetX MNXR101809.
- H2O + keratan sulfate I, degradation product 8 => galactose + keratan sulfate I, degradation product 9 in the lysosome. MAR07384 (EC 3.1.6.4, 3.2.1.18, 3.2.1.23, 3.4.16.5), encoded by CTSA and GALNS and GLB1 and NEU1. MetaNetX MNXR99947.
- H2O + keratan sulfate I, degradation product 9 => H+ + keratan sulfate I, degradation product 10 + sulfate in the lysosome. MAR07385 (EC 3.1.6.14), encoded by GNS. MetaNetX MNXR104211.
- H2O + keratan sulfate I, degradation product 10 => keratan sulfate I, degradation product 11 + N-acetylglucosamine in the lysosome. MAR07386 (EC 3.2.1.52), encoded by HEXB or HEXD or HEXA. MetaNetX MNXR101810.
- H2O + keratan sulfate I, degradation product 11 => galactose + keratan sulfate I, degradation product 12 in the lysosome. MAR07388 (EC 3.1.6.4, 3.2.1.18, 3.2.1.23, 3.4.16.5), encoded by CTSA and GALNS and GLB1 and NEU1. MetaNetX MNXR99948.
- H2O + keratan sulfate I, degradation product 12 => H+ + keratan sulfate I, degradation product 13 + sulfate in the lysosome. MAR07389 (EC 3.1.6.14), encoded by GNS. MetaNetX MNXR104212.
- H2O + keratan sulfate I, degradation product 13 => keratan sulfate I, degradation product 14 + N-acetylglucosamine in the lysosome. MAR07390 (EC 3.2.1.52), encoded by HEXB or HEXD or HEXA. MetaNetX MNXR101811.
- H2O + keratan sulfate I, degradation product 14 => galactose + keratan sulfate I, degradation product 15 in the lysosome. MAR07392 (EC 3.1.6.4, 3.2.1.18, 3.2.1.23, 3.4.16.5), encoded by CTSA and GALNS and GLB1 and NEU1. MetaNetX MNXR99949.
- H2O + keratan sulfate I, degradation product 15 => H+ + keratan sulfate I, degradation product 16 + sulfate in the lysosome. MAR07393 (EC 3.1.6.14), encoded by GNS. MetaNetX MNXR104213.
- H2O + keratan sulfate I, degradation product 16 => keratan sulfate I, degradation product 17 + N-acetylglucosamine in the lysosome. MAR07394 (EC 3.2.1.52), encoded by HEXB or HEXD or HEXA. MetaNetX MNXR101812.
- H2O + keratan sulfate I, degradation product 17 => galactose + keratan sulfate I, degradation product 18 in the lysosome. MAR07396 (EC 3.1.6.4, 3.2.1.18, 3.2.1.23, 3.4.16.5), encoded by CTSA and GALNS and GLB1 and NEU1. MetaNetX MNXR99950.
- H2O + keratan sulfate I, degradation product 18 => H+ + keratan sulfate I, degradation product 19 + sulfate in the lysosome. MAR07397 (EC 3.1.6.14), encoded by GNS. MetaNetX MNXR104214.
- H2O + keratan sulfate I, degradation product 19 => keratan sulfate I, degradation product 20 + N-acetylglucosamine in the lysosome. MAR07399 (EC 3.2.1.52), encoded by HEXB or HEXD or HEXA. MetaNetX MNXR101813.
- H2O + keratan sulfate I, degradation product 20 => galactose + keratan sulfate I, degradation product 21 in the lysosome. MAR07400 (EC 3.1.6.4, 3.2.1.18, 3.2.1.23, 3.4.16.5), encoded by CTSA and GALNS and GLB1 and NEU1. MetaNetX MNXR99951.
- H2O + keratan sulfate I, degradation product 21 => H+ + keratan sulfate I, degradation product 22 + sulfate in the lysosome. MAR07401 (EC 3.1.6.14), encoded by GNS. MetaNetX MNXR104215.
- H2O + keratan sulfate I, degradation product 22 => keratan sulfate I, degradation product 23 + N-acetylglucosamine in the lysosome. MAR07402 (EC 3.2.1.52), encoded by HEXB or HEXD or HEXA. MetaNetX MNXR101814.
- H2O + keratan sulfate I, degradation product 23 => galactose + keratan sulfate I, degradation product 24 in the lysosome. MAR07404 (EC 3.1.6.4, 3.2.1.18, 3.2.1.23, 3.4.16.5), encoded by CTSA and GALNS and GLB1 and NEU1. MetaNetX MNXR99952.
- H2O + keratan sulfate I, degradation product 24 => H+ + keratan sulfate I, degradation product 25 + sulfate in the lysosome. MAR07405 (EC 3.1.6.14), encoded by GNS. MetaNetX MNXR104216.
- H2O + keratan sulfate I, degradation product 25 => keratan sulfate I, degradation product 26 + N-acetylglucosamine in the lysosome. MAR07406 (EC 3.2.1.52), encoded by HEXB or HEXD or HEXA. MetaNetX MNXR101815.
- H2O + keratan sulfate I, degradation product 26 => galactose + keratan sulfate I, degradation product 27 in the lysosome. MAR07408 (EC 3.1.6.4, 3.2.1.18, 3.2.1.23, 3.4.16.5), encoded by CTSA and GALNS and GLB1 and NEU1. MetaNetX MNXR99934.
- H2O + keratan sulfate I, degradation product 27 => H+ + keratan sulfate I, degradation product 28 + sulfate in the lysosome. MAR07409 (EC 3.1.6.14), encoded by GNS. MetaNetX MNXR104217.
- H2O + keratan sulfate I, degradation product 28 => keratan sulfate I, degradation product 29 + N-acetylglucosamine in the lysosome. MAR07410 (EC 3.2.1.52), encoded by HEXB or HEXD or HEXA. MetaNetX MNXR101816.
- H2O + keratan sulfate I, degradation product 29 => galactose + keratan sulfate I, degradation product 30 in the lysosome. MAR07412 (EC 3.1.6.4, 3.2.1.18, 3.2.1.23, 3.4.16.5), encoded by CTSA and GALNS and GLB1 and NEU1. MetaNetX MNXR99935.
- H2O + keratan sulfate I, degradation product 30 => H+ + keratan sulfate I, degradation product 31 + sulfate in the lysosome. MAR07413 (EC 3.1.6.14), encoded by GNS. MetaNetX MNXR104218.
- H2O + keratan sulfate I, degradation product 31 => keratan sulfate I, degradation product 32 + N-acetylglucosamine in the lysosome. MAR07414 (EC 3.2.1.52), encoded by HEXB or HEXD or HEXA. MetaNetX MNXR101817.
- H2O + keratan sulfate I, degradation product 32 => galactose + keratan sulfate I, degradation product 33 in the lysosome. MAR07416 (EC 3.1.6.4, 3.2.1.18, 3.2.1.23, 3.4.16.5), encoded by CTSA and GALNS and GLB1 and NEU1. MetaNetX MNXR99936.
- H2O + keratan sulfate I, degradation product 33 => H+ + keratan sulfate I, degradation product 34 + sulfate in the lysosome. MAR07417 (EC 3.1.6.14), encoded by GNS. MetaNetX MNXR104220.
- H2O + keratan sulfate I, degradation product 34 => keratan sulfate I, degradation product 35 + N-acetylglucosamine in the lysosome. MAR07419 (EC 3.2.1.52), encoded by HEXB or HEXD or HEXA. MetaNetX MNXR101818.
- H2O + keratan sulfate I, degradation product 35 => galactose + keratan sulfate I, degradation product 36 in the lysosome. MAR07420 (EC 3.1.6.4, 3.2.1.18, 3.2.1.23, 3.4.16.5), encoded by CTSA and GALNS and GLB1 and NEU1. MetaNetX MNXR99937.
- H2O + keratan sulfate I, degradation product 36 => H+ + keratan sulfate I, degradation product 37 + sulfate in the lysosome. MAR07421 (EC 3.1.6.14), encoded by GNS. MetaNetX MNXR104221.
- H2O + keratan sulfate I, degradation product 37 => keratan sulfate I, degradation product 38 + N-acetylglucosamine in the lysosome. MAR07422 (EC 3.2.1.52), encoded by HEXB or HEXD or HEXA. MetaNetX MNXR101820.
- H2O + keratan sulfate I, degradation product 38 => galactose + keratan sulfate I, degradation product 39 in the lysosome. MAR07424 (EC 3.1.6.4, 3.2.1.18, 3.2.1.23, 3.4.16.5), encoded by CTSA and GALNS and GLB1 and NEU1. MetaNetX MNXR99938.
- H2O + keratan sulfate I, degradation product 39 => keratan sulfate I, degradation product 40 + N-acetylglucosamine in the lysosome. MAR07425 (EC 3.2.1.52), encoded by HEXB or HEXD or HEXA. MetaNetX MNXR101821.
- H2O + keratan sulfate I, degradation product 40 => galactose + keratan sulfate I, degradation product 41 in the lysosome. MAR07426 (EC 3.1.6.4, 3.2.1.18, 3.2.1.23, 3.4.16.5), encoded by CTSA and GALNS and GLB1 and NEU1. MetaNetX MNXR99939.
- H2O + keratan sulfate I, degradation product 41 => (alpha-D-mannosyl)2-beta-D-mannosyl-N-acetylglucosamine + N-acetylglucosamine in the lysosome. MAR07427 (EC 3.2.1.52), encoded by HEXB or HEXD or HEXA. MetaNetX MNXR101822.
- 2 H2O + keratan sulfate I, degradation product 36 => H+ + keratan sulfate I, degradation product 38 + N-acetylglucosamine + sulfate in the lysosome. MAR07423 (EC 3.2.1.52), encoded by HEXB or HEXD or HEXA. MetaNetX MNXR101845.
- 2 H2O + keratan sulfate I, degradation product 33 => H+ + keratan sulfate I, degradation product 35 + N-acetylglucosamine + sulfate in the lysosome. MAR07418 (EC 3.2.1.52), encoded by HEXB or HEXD or HEXA. MetaNetX MNXR101844.
- 2 H2O + keratan sulfate I, degradation product 30 => H+ + keratan sulfate I, degradation product 32 + N-acetylglucosamine + sulfate in the lysosome. MAR07415 (EC 3.2.1.52), encoded by HEXB or HEXD or HEXA. MetaNetX MNXR101843.
- 2 H2O + keratan sulfate I, degradation product 27 => H+ + keratan sulfate I, degradation product 29 + N-acetylglucosamine + sulfate in the lysosome. MAR07411 (EC 3.2.1.52), encoded by HEXB or HEXD or HEXA. MetaNetX MNXR101842.
- 2 H2O + keratan sulfate I, degradation product 24 => H+ + keratan sulfate I, degradation product 26 + N-acetylglucosamine + sulfate in the lysosome. MAR07407 (EC 3.2.1.52), encoded by HEXB or HEXD or HEXA. MetaNetX MNXR101841.
- 2 H2O + keratan sulfate I, degradation product 21 => H+ + keratan sulfate I, degradation product 23 + N-acetylglucosamine + sulfate in the lysosome. MAR07403 (EC 3.2.1.52), encoded by HEXB or HEXD or HEXA. MetaNetX MNXR101840.
- 2 H2O + keratan sulfate I, degradation product 18 => H+ + keratan sulfate I, degradation product 20 + N-acetylglucosamine + sulfate in the lysosome. MAR07398 (EC 3.2.1.52), encoded by HEXB or HEXD or HEXA. MetaNetX MNXR101839.
- 2 H2O + keratan sulfate I, degradation product 15 => H+ + keratan sulfate I, degradation product 17 + N-acetylglucosamine + sulfate in the lysosome. MAR07395 (EC 3.2.1.52), encoded by HEXB or HEXD or HEXA. MetaNetX MNXR101838.
- 2 H2O + keratan sulfate I, degradation product 12 => H+ + keratan sulfate I, degradation product 14 + N-acetylglucosamine + sulfate in the lysosome. MAR07391 (EC 3.2.1.52), encoded by HEXB or HEXD or HEXA. MetaNetX MNXR101837.
- 2 H2O + keratan sulfate I, degradation product 9 => H+ + keratan sulfate I, degradation product 11 + N-acetylglucosamine + sulfate in the lysosome. MAR07387 (EC 3.2.1.52), encoded by HEXB or HEXD or HEXA. MetaNetX MNXR101836.
- 3 H2O + keratan sulfate I, degradation product 6 => H+ + keratan sulfate I, degradation product 8 + 2 N-acetylglucosamine + sulfate in the lysosome. MAR07382 (EC 3.2.1.52), encoded by HEXB or HEXD or HEXA. MetaNetX MNXR101857.
- H2O + keratan sulfate II (core 2-linked) => keratan sulfate II (core 2-linked), degradation product 1 + N-acetylneuraminate in the lysosome. MAR07455 (EC 3.1.6.4, 3.2.1.18, 3.2.1.23, 3.4.16.5), encoded by CTSA and GALNS and GLB1 and NEU1. MetaNetX MNXR104387.
- H2O + keratan sulfate II (core 2-linked), degradation product 1 => H+ + keratan sulfate II (core 2-linked), degradation product 2 + sulfate in the lysosome. MAR07456 (EC 3.1.6.4, 3.2.1.18, 3.2.1.23, 3.4.16.5), encoded by CTSA and GALNS and GLB1 and NEU1. MetaNetX MNXR104222.
- 2 H2O + keratan sulfate II (core 2-linked), degradation product 2 => 2 galactose + keratan sulfate II (core 2-linked), degradation product 3 in the lysosome. MAR07457 (EC 3.1.6.4, 3.2.1.18, 3.2.1.23, 3.4.16.5), encoded by CTSA and GALNS and GLB1 and NEU1. MetaNetX MNXR99940.
- H2O + keratan sulfate II (core 2-linked), degradation product 3 => H+ + keratan sulfate II (core 2-linked), degradation product 4 + sulfate in the lysosome. MAR07458 (EC 3.1.6.14), encoded by GNS. MetaNetX MNXR104223.
- H2O + keratan sulfate II (core 2-linked), degradation product 4 => keratan sulfate II (core 2-linked), degradation product 5 + N-acetylglucosamine in the lysosome. MAR07460 (EC 3.2.1.52), encoded by HEXB or HEXD or HEXA. MetaNetX MNXR101823.
- H2O + keratan sulfate II (core 2-linked), degradation product 5 => galactose + keratan sulfate II (core 2-linked), degradation product 6 in the lysosome. MAR07461 (EC 3.1.6.4, 3.2.1.18, 3.2.1.23, 3.4.16.5), encoded by CTSA and GALNS and GLB1 and NEU1. MetaNetX MNXR99941.
- 2 H2O + keratan sulfate II (core 2-linked), degradation product 6 => H+ + keratan sulfate II (core 2-linked), degradation product 8 + N-acetylglucosamine + sulfate in the lysosome. MAR07462 (EC 3.2.1.52), encoded by HEXB or HEXD or HEXA. MetaNetX MNXR101848.
- H2O + keratan sulfate II (core 2-linked), degradation product 8 => galactose + keratan sulfate II (core 2-linked), degradation product 9 in the lysosome. MAR07465 (EC 3.1.6.4, 3.2.1.18, 3.2.1.23, 3.4.16.5), encoded by CTSA and GALNS and GLB1 and NEU1. MetaNetX MNXR99942.
- H2O + keratan sulfate II (core 2-linked), degradation product 9 => F1alpha + N-acetylglucosamine in the lysosome. MAR07466 (EC 3.2.1.52), encoded by HEXB or HEXD or HEXA. MetaNetX MNXR101825.
- F1alpha + H2O => core 6 + galactose in the lysosome. MAR07467 (EC 3.1.6.4, 3.2.1.18, 3.2.1.23, 3.4.16.5), encoded by CTSA and GALNS and GLB1 and NEU1. MetaNetX MNXR99943.
- core 6 + H2O => N-acetylglucosamine + Tn-antigen in the lysosome. MAR07468, no gene assigned. MetaNetX MNXR101903.
- H+ + Tn-antigen + UDP => [protein]-L-serine + UDP-N-acetyl-D-galactosamine in the lysosome. MAR07469 (EC 3.2.1.49), encoded by NAGA. MetaNetX MNXR100001.
- H+ + Tn-antigen + UDP => UDP-N-acetyl-D-galactosamine + Protein-Linked Serine Or Threonine Residue (O-Glycosylation Site) in the lysosome. N-Acetylgalactosaminidase, Alpha- (EC 3.2.1.49), encoded by NAGA. PMID 2174888, 2551294. MetaNetX MNXR100001.
- H2O + keratan sulfate II (core 2-linked), degradation product 6 => H+ + keratan sulfate II (core 2-linked), degradation product 7 + sulfate in the lysosome. MAR07463 (EC 3.1.6.14), encoded by GNS. MetaNetX MNXR104224.
- H2O + keratan sulfate II (core 2-linked), degradation product 7 => keratan sulfate II (core 2-linked), degradation product 8 + N-acetylglucosamine in the lysosome. MAR07464 (EC 3.2.1.52), encoded by HEXB or HEXD or HEXA. MetaNetX MNXR101824.
- 2 H2O + keratan sulfate II (core 2-linked), degradation product 3 => H+ + keratan sulfate II (core 2-linked), degradation product 5 + N-acetylglucosamine + sulfate in the lysosome. MAR07459 (EC 3.2.1.52), encoded by HEXB or HEXD or HEXA. MetaNetX MNXR101847.
- H2O + keratan sulfate II (core 4-linked) => keratan sulfate II (core 4-linked), degradation product 1 + N-acetylneuraminate in the lysosome. MAR07484 (EC 3.1.6.4, 3.2.1.18, 3.2.1.23, 3.4.16.5), encoded by CTSA and GALNS and GLB1 and NEU1. MetaNetX MNXR104388.
- H2O + keratan sulfate II (core 4-linked), degradation product 1 => H+ + keratan sulfate II (core 4-linked), degradation product 2 + sulfate in the lysosome. MAR07485 (EC 3.1.6.4, 3.2.1.18, 3.2.1.23, 3.4.16.5), encoded by CTSA and GALNS and GLB1 and NEU1. MetaNetX MNXR104225.
- 2 H2O + keratan sulfate II (core 4-linked), degradation product 2 => 2 galactose + keratan sulfate II (core 4-linked), degradation product 3 in the lysosome. MAR07486 (EC 3.1.6.4, 3.2.1.18, 3.2.1.23, 3.4.16.5), encoded by CTSA and GALNS and GLB1 and NEU1. MetaNetX MNXR99945.
- H2O + keratan sulfate II (core 4-linked), degradation product 3 => H+ + keratan sulfate II (core 4-linked), degradation product 4 + sulfate in the lysosome. MAR07487 (EC 3.1.6.14), encoded by GNS. MetaNetX MNXR104226.
- 2 H2O + keratan sulfate II (core 4-linked), degradation product 4 => keratan sulfate II (core 2-linked), degradation product 5 + 2 N-acetylglucosamine in the lysosome. MAR07489 (EC 3.2.1.52), encoded by HEXB or HEXD or HEXA. MetaNetX MNXR101826.
- 3 H2O + keratan sulfate II (core 4-linked), degradation product 3 => H+ + keratan sulfate II (core 2-linked), degradation product 5 + 2 N-acetylglucosamine + sulfate in the lysosome. MAR07488 (EC 3.2.1.52), encoded by HEXB or HEXD or HEXA. MetaNetX MNXR101849.

Genes: FUCA2, FUCA1, AGA, ENGASE, CTSA, GALNS, GLB1, NEU1, GNS, HEXB, HEXD, HEXA, NAGA